One subsystem of EMBL GEMs Prevotella loescheii DSM 19665 JCM 12249 ATCC 15930, a genome-scale metabolic model of Prevotella loescheii DSM 19665 JCM 12249 ATCC 15930: 5 reactions and 2 genes.
The model file names no subsystems; reactions are grouped by the subsystem or pathway that their identifiers have in BiGG, VMH, KEGG or MetaCyc, so a group may be only a fragment of its pathway.

- 149 H2O + Galactomannan (n=600 repeat units mannose, alpha-1,4 man) → 150 Galactomannan(n=4 repeat units mannose, alpha-1,4 man) in the extracellular space. Hydrolysis of galactomannan (extracellular), encoded by F453_RS0112550.
- 99 H2O + Galactomannan (n=600 repeat units mannose, alpha-1,4 man) → 100 Galactomannan(n=6 repeat units mannose, alpha-1,4 man) in the extracellular space. Hydrolysis of galactomannan (extracellular), encoded by F453_RS0112550.
- 124 H2O + Galactomannan (n=600 repeat units mannose, alpha-1,4 man) → 75 Galactomannan(n=4 repeat units mannose, alpha-1,4 man) + 50 Galactomannan(n=6 repeat units mannose, alpha-1,4 man) in the extracellular space. Hydrolysis of galactomannan (extracellular), encoded by F453_RS0112550.
- H2O + Mannotriose (beta-1,4) → D-Mannose + Mannobiose (beta-1,4) in the cytosol. Mannase, encoded by F453_RS0109735.
- H2O + Mannobiose (beta-1,4) → 2 D-Mannose in the cytosol. Mannase, encoded by F453_RS0109735.

Subsystem: Mannan Metabolism